Selenoamino acid metabolism in an organism or community that the file does not name
Subsystem of CS_bin_15_pep (JianfengLiu1/Biohydrogen_GEMs_iMeta), a genome-scale metabolic model of an organism or community that the file does not name. It holds 4 reactions and 2 genes.
The model file names no subsystems; reactions are grouped by the subsystem or pathway that their identifiers have in BiGG, VMH, KEGG or MetaCyc, so a group may be only a fragment of its pathway.

reaction | equation | compartment | EC | gene rule | PMID
SEAHCYSHYD: Se-Adenosylselenohomocysteine hydrolase | H2O + Se-Adenosylselenohomocysteine => Adenosine + Selenohomocysteine | cytosol | 3.3.1.1 | CS_bin_15_GM001006 | -
SEAHCYSHYD_1: Se-Adenosylselenohomocysteine hydrolase | H2O + Se-Adenosylselenohomocysteine <=> Adenosine + Selenohomocysteine | cytosol | 3.3.1.1 | - | -
SELADT: Selenate adenylyltransferase | ATP + H+ + Selenate => Adenylylselenate + Diphosphate | cytosol | 2.7.7.4 | CS_bin_15_GM001955 | -
ADSELK: Adenylyl-selenate kinase | Adenylylselenate + ATP => 3'-Phosphoadenylylselenate + ADP + H+ | cytosol | 2.7.1.25 | CS_bin_15_GM001955 | -

Genes: CS_bin_15_GM001955, CS_bin_15_GM001006